AGORA2 Bacteroides ovatus SD CMC 3f: genome-scale metabolic model of Bacteroides ovatus SD CMC 3f (version 2.01)
AGORA2 reconstructs the metabolism of human-associated microbes: drafts from KBase/ModelSEED refined with the DEMETER pipeline (Heinken et al. 2023, PMID 36658342).

The model has 2904 reactions, 2351 metabolites and 754 genes. Metabolites by compartment: cytosol 1265, extracellular space 543, periplasm 543.

Subsystems (reactions, genes):
- Transport, periplasmatic: 1000, 0
- Exchange/demand reaction: 558, 113
- Drug metabolism: 359, 6
- Fatty acid synthesis: 115, 19
- Glycerophospholipid metabolism: 108, 24
- Nucleotide interconversion: 63, 32
- Cell wall biosynthesis: 30, 18
- Lipopolysaccharide biosynthesis: 30, 15
- Folate metabolism: 29, 25
- Valine, leucine, and isoleucine metabolism: 26, 14
- Glycolysis/gluconeogenesis: 25, 40
- Starch and sucrose metabolism: 25, 28
- Plant polysaccharide degradation: 21, 7
- Pentose phosphate pathway: 20, 26
- Arginine and proline metabolism: 20, 20
- Glycine, serine, alanine, and threonine metabolism: 20, 23
- Fructose and mannose metabolism: 19, 20
- Aminosugar metabolism: 18, 37
- Citric acid cycle: 18, 18
- Peptide metabolism: 18, 4
- Biotin metabolism: 17, 11
- Heparan sulfate degradation: 17, 8
- Methionine and cysteine metabolism: 16, 14
- NAD metabolism: 16, 13
- Ubiquinone and other terpenoid-quinone biosynthesis: 15, 7
- Phenylalanine metabolism: 15, 12
- Pentose and glucuronate interconversions: 14, 17
- Pyruvate metabolism: 14, 18
- Histidine metabolism: 14, 16
- Vitamin B6 metabolism: 13, 8
- Vitamin B2 metabolism: 13, 13
- Pyrimidine synthesis: 13, 17
- Purine synthesis: 12, 12
- Reactions with no subsystem: 12, 3
- Terpenoid backbone biosynthesis: 12, 8
- CoA synthesis: 10, 8
- Alanine and aspartate metabolism: 10, 21
- Tryptophan metabolism: 10, 9
- Vitamin B12 metabolism: 9, 5
- Pyrimidine catabolism: 9, 7
- Purine catabolism: 8, 8
- Thiamine metabolism: 8, 10
- Glutamate metabolism: 8, 10
- Lysine metabolism: 7, 6
- Chondroitin sulfate degradation: 7, 0
- Tyrosine metabolism: 7, 3
- Bile acid metabolism: 6, 1
- Galactose metabolism: 6, 40
- Urea cycle: 5, 6
- Glyoxylate and dicarboxylate metabolism: 5, 4
- Inositol phosphate metabolism: 5, 5
- Propanoate metabolism: 5, 6
- Nucleotide salvage pathway: 4, 3
- Sulfur metabolism: 4, 3
- Unassigned: 4, 7
- Fatty acid oxidation: 3, 9
- Butanoate metabolism: 3, 5
- Hyaluronan metabolism: 3, 0
- ROS detoxification: 3, 7
- Cholesterol metabolism: 2, 2
- Nucleotide sugar metabolism: 2, 4
- Oxidative phosphorylation: 2, 0
- Others: 2, 2
- Aminobenzoate degradation: 1, 4
- Phosphonate and phosphinate metabolism: 1, 2
- Glutathione metabolism: 1, 4
- Beta-alanine metabolism: 1, 1
- Benzoate degradation: 1, 1
- tRNA Charging: 1, 1
- Tetrahydrobiopterin metabolism: 1, 1
- Miscellaneous: 1, 1
- Squalene and cholesterol synthesis: 1, 1
- Aminophosphonate metabolism: 1, 1
- Heme synthesis: 1, 1
- Lipoate metabolism: 1, 1

Biomass reaction biomass525: 0.0078094 acyl carrier protein + 0.092476 Peptidoglycan polymer (n subunits) + 0.50006 L-alanine + 0.0078094 S-Adenosyl-L-methionine + 0.28827 L-arginine + 0.23468 L-asparagine + 0.23468 L-aspartate + 40.1701 ATP + 0.0078094 calcium(2+) + 0.0078094 Chloride + 0.0078094 Coenzyme A + 0.0078094 Co2+ + 0.025039 core oligosaccharide lipid A + 0.12988 CTP + 0.0078094 Cu2+ + 0.08898 L-cysteine + 0.011747 dATP + 0.011747 dCTP + 0.011747 dGTP + DNA replication + 0.02504 dTDP-L-rhamnose + 0.011747 dTTP + 0.0078094 Flavin adenine dinucleotide oxidized + 0.0078094 Fe2+ + 0.0078094 Fe3+ + 0.25601 L-glutamine + 0.25601 L-glutamate + 0.5958 Glycine + 0.2091 GTP + 34.7965 Water + 0.092623 L-histidine + 0.28255 L-isoleucine + 0.0078094 potassium + 0.02504 KDO(2)-lipid IV(A) with laurate + 0.43866 L-leucine + 0.33355 L-lysine + 0.14934 L-methionine + 0.0078094 magnesium + 0.0078094 Mn2+ + 0.0078094 Nicotinamide adenine dinucleotide + 0.0078094 Nicotinamide adenine dinucleotide phosphate + 0.18056 L-phenylalanine + 0.21543 L-proline + Protein biosynthesis + 0.0078094 Pyridoxal 5-phosphate + 0.0078094 Riboflavin + RNA transcription + 0.2097 L-serine + 0.0078094 sulfate + 0.24665 L-threonine + 0.055157 L-tryptophan + 0.13425 L-tyrosine + 0.092476 Undecaprenyl diphosphate + 0.14027 UTP + 0.4116 L-valine + 0.0078094 Zinc => 0.092476 Peptidoglycan polymer (n-1 subunits) + 40 ADP + 0.0078094 apoprotein + Produced biomass + 40 proton + 39.9922 hydrogenphosphate + 0.6024 Diphosphate